Cardiolipin Biosynthesis CL(i-12:0/13:0/a-13:0/16:0) (SMP0228055)

Organism: Homo sapiens
Category: Metabolite Pathway / Metabolic

Description
Cardiolipin (CL) is an important component of the inner mitochondrial membrane where it constitutes about 20% of the total lipid composition. It is essential for the optimal function of numerous enzymes that are involved in mitochondrial energy metabolism (Wikipedia). Cardiolipin biosynthesis occurs mainly in the mitochondria, but there also exists an alternative synthesis route for CDP-diacylglycerol that takes place in the endoplasmic reticulum. This second route may supplement this pathway. All membrane-localized enzymes are coloured dark green in the image. First, dihydroxyacetone phosphate (or glycerone phosphate) from glycolysis is used by the cytosolic enzyme glycerol-3-phosphate dehydrogenase [NAD(+)] to synthesize sn-glycerol 3-phosphate. Second, the mitochondrial outer membrane enzyme glycerol-3-phosphate acyltransferase esterifies an acyl-group to the sn-1 position of sn-glycerol 3-phosphate to form 1-acyl-sn-glycerol 3-phosphate (lysophosphatidic acid or LPA). Third, the enzyme 1-acyl-sn-glycerol-3-phosphate acyltransferase converts LPA into phosphatidic acid (PA or 1,2-diacyl-sn-glycerol 3-phosphate) by esterifying an acyl-group to the sn-2 position of the glycerol backbone. PA is then transferred to the inner mitochondrial membrane to continue cardiolipin synthesis. Fourth, magnesium-dependent phosphatidate cytidylyltransferase catalyzes the conversion of PA into CDP-diacylglycerol. Fifth, CDP-diacylglycerol--glycerol-3-phosphate 3-phosphatidyltransferase synthesizes phosphatidylglycerophosphate (PGP). Sixth, phosphatidylglycerophosphatase and protein-tyrosine phosphatase dephosphorylates PGP to form phosphatidylglycerol (PG). Last, cardiolipin synthase catalyzes the synthesis of cardiolipin by transferring a phosphatidyl group from a second CDP-diacylglycerol to PG. It requires a divalent metal cation cofactor.

Proteins
Glycerol-3-phosphate dehydrogenase [NAD(+)], cytoplasmic (GPD1, P21695); 1-Acyl-sn-glycerol-3-phosphate acyltransferase epsilon (AGPAT5, Q9NUQ2); Phosphatidate cytidylyltransferase 2 (CDS2, O95674); CDP-diacylglycerol--glycerol-3-phosphate 3-phosphatidyltransferase, mitochondrial (PGS1, Q32NB8); Phosphatidylglycerophosphatase and protein-tyrosine phosphatase 1 (PTPMT1, Q8WUK0); Cardiolipin synthase (CRLS1, Q9UJA2); Glycerol-3-phosphate acyltransferase

Genes in the diagram
GPAM

Metabolites
Coenzyme A; Cytidine monophosphate; Cytidine triphosphate; Dihydroxyacetone phosphate; Glycerol 3-phosphate; Hydrogen Ion; Isododecanoyl-CoA; LysoPA(i-12:0/0:0); NAD; NADH; PG(16:0/16:0); Phosphate; Pyrophosphate; Tridecanoyl-CoA; Water

Reactions among these elements
1. Dihydroxyacetone phosphate + NADH => Glycerol 3-phosphate + NAD; catalysed by Glycerol-3-phosphate dehydrogenase [NAD(+)], cytoplasmic (GPD1)
2. Isododecanoyl-CoA + Glycerol 3-phosphate => Coenzyme A + LysoPA(i-12:0/0:0); catalysed by Glycerol-3-phosphate acyltransferase (GPAM)

References
PMID 16678169, PMID 21173190, PMID 22409430, PMID 18238778, PMID 16460752, PMID 24549054, PMID 7772607, PMID 14702039, PMID 17974005